One subsystem of AGORA2 Bacillus cereus Rock3 29, a genome-scale metabolic model of Bacillus cereus Rock3 29, version 2.01: 15 reactions and 26 genes.

1. L-arabinitol:NADP oxidoreductase, EC 1.1.1.21
   L-arabinitol + NADP+ <=> L-arabinose + H+ + NADPH  (cytosol)
   Genes: BCERE0020_RS18790 or BCERE0020_RS00870 or BCERE0020_RS23700

2. L-arabinose isomerase, EC 5.3.1.4
   L-arabinose <=> L-Ribulose  (cytosol)
   Genes: BCERE0020_RS13715 or BCERE0020_RS24540 or WP_000276317.1

3. 2-dehydro-3-deoxygluconokinase, EC 2.7.1.178, 2.7.1.45
   2-Dehydro-3-deoxy-D-gluconate + ATP => 2-Dehydro-3-deoxy-D-gluconate 6-phosphate + ADP + H+  (cytosol)
   Genes: BCERE0020_RS03375

4. D ribose aldose ketose isomerase
   D-ribose <=> D-ribulose  (cytosol)
   Genes: BCERE0020_RS05535

5. GDP-L-galactose phosphorylase
   phosphate + GDP-L-galactose <=> D-galactopyranose 1-phosphate + GDP + H+  (cytosol)
   Genes: WP_000439297.1

6. L-Galactono-1,4-lactone:oxygen 3-oxidoreductase
   L-Galactono-1,4-lactone + O2 <=> L-ascorbate + Hydrogen peroxide + H+  (cytosol)
   Genes: WP_000860341.1 or WP_001228060.1

7. D-Galactono-1,4-lactone hydroxyacylhydrolase
   gamma-D-Galactonolactone + H2O <=> D-Galactonate + H+  (cytosol)
   Genes: WP_001254060.1

8. ATP:D-galacturonate 1-phosphotransferase
   ATP + D-Galacturonate <=> ADP + D-Galacturonate 1-phosphate  (cytosol)
   Genes: BCERE0020_RS14130 or WP_001080559.1 or WP_000537080.1 or BCERE0020_RS13890 or WP_000107735.1

9. glucuronate isomerase (D-glucuronate), EC 5.3.1.12
   D-glucuronate <=> D-Fructuronate  (cytosol)
   Genes: WP_000402302.1

10. glucuronate isomerase (D-galacturonate), EC 5.3.1.12
   D-Galacturonate <=> D-Tagaturonate  (cytosol)
   Genes: WP_000402302.1

11. ATP:D-ribulose-5-phosphate 1-phosphotransferase, EC 2.7.1.19
   ATP + D-ribulose 5-phosphate(2-) <=> ADP + H+ + D-Ribulose 1,5-bisphosphate  (cytosol)
   Genes: WP_000359524.1

12. L-ribulose-5-phosphate 3-epimerase, EC 5.1.3.22, 5.-.-.-
   L-Ribulose 5-phosphate <=> L-Xylulose 5-phosphate  (cytosol)
   Genes: 526984.3.4106_38.peg

13. UDP galactose:undecaprenyl-phosphate galactose phosphotransferase
   Undecaprenyl phosphate + UDP-D-galactose(2-) <=> alpha-D-Galactosyl-diphosphoundecaprenol + UMP  (cytosol)
   Genes: BCERE0020_RS24595

14. UDPglucoseNAD+ oxidoreductase, EC 1.1.1.22
   H2O + 2 NAD+ + UDPglucose <=> 3 H+ + 2 NADH + UDP-D-glucuronate  (cytosol)
   Genes: BCERE0020_RS24215 or BCERE0020_RS02295 or WP_000287626.1

15. xylose isomerase, EC 5.3.1.5
   aldehydo-D-xylose <=> D-xylulose  (cytosol)
   Genes: WP_000103665.1 or BCERE0020_RS22920

Subsystem: Pentose and glucuronate interconversions